Galactose metabolism in an organism or community that the file does not name
Subsystem of iCTH669 (maranasgroup/ctRBA), a genome-scale metabolic model of an organism or community that the file does not name. It holds 3 reactions and 3 genes.
The model file names no subsystems; reactions are grouped by the subsystem or pathway that their identifiers have in BiGG, VMH, KEGG or MetaCyc, so a group may be only a fragment of its pathway.

reaction | equation | compartment | EC | gene rule | PMID
PFK_5: Phosphofructokinase (tagatose, UTP) | D Tagatose 6 phosphate c + UTP_c -> H plus c + D Tagatose 1 6 biphosphate c + UDP_c | cytosol | 2.7.1.11 | GenBank_6__phosphofructokinase_Clo1313_0997 or GenBank_phosphofructokinase_Clo1313_1876 | -
GALU: UTP-glucose-1-phosphate uridylyltransferase | Glucose 1 phosphate c + UTP_c + H plus c <-> PPi_c + UDP glucose c | cytosol | 2.7.7.9 | GenBank_UTP__glucose__1__phosphate_uridylyltransferase_Clo1313_2847 | -
PFK_6: Phosphofructokinase (tagatose, ITP) | ITP_c + D Tagatose 6 phosphate c -> H plus c + IDP_c + D Tagatose 1 6 biphosphate c | cytosol | 2.7.1.11 | GenBank_6__phosphofructokinase_Clo1313_0997 or GenBank_phosphofructokinase_Clo1313_1876 | -